Synthesis and degradation of ketone bodies in Sphingomonas psychrotolerans
Subsystem of 1327635.0 (lanl/friendlyNets), a genome-scale metabolic model of Sphingomonas psychrotolerans. It holds 3 reactions and 4 genes.
The model file names no subsystems; reactions are grouped by the subsystem or pathway that their identifiers have in BiGG, VMH, KEGG or MetaCyc, so a group may be only a fragment of its pathway.

- (R)-3-Hydroxybutanoate + NAD <=> NADH + H+ + Acetoacetate in the cytosol. (R)-3-Hydroxybutanoate:NAD+ oxidoreductase (EC 1.1.1.30), encoded by WP_100283718.1.
- Succinyl-CoA + Acetoacetate <=> Succinate + Acetoacetyl-CoA in the cytosol. succinyl-CoA:acetoacetate CoA-transferase (EC 2.8.3.5), encoded by WP_100283920.1 or WP_100283918.1.
- HMG-CoA <=> Acetyl-CoA + Acetoacetate in the cytosol. (S)-3-hydroxy-3-methylglutaryl-CoA acetoacetate-lyase (acetyl-CoA-forming) (EC 4.1.3.4), encoded by WP_100284048.1.

Genes: WP_100283920.1, WP_100283918.1, WP_100283718.1, WP_100284048.1